One subsystem of AGORA2 Erysipelothrix rhusiopathiae str Fujisawa, a genome-scale metabolic model of Erysipelothrix rhusiopathiae str Fujisawa, version 2.01: 6 reactions and 6 genes.

reaction | equation | compartment | EC | gene rule | PMID
Alanine dehydrogenase (EC 1.4.1.1) | L-alanine + Water + Nicotinamide adenine dinucleotide <-> proton + Nicotinamide adenine dinucleotide - reduced + Ammonium + Pyruvate | cytosol | 1.4.1.1 | ERH_RS05480 | -
Alanine Racemase | L-alanine <-> D-alanine | cytosol | 5.1.1.1 | ERH_RS00340 or ERH_RS03355 | -
D-alanine--D-alanine ligase (EC 6.3.2.4) | 2 D-alanine + ATP -> ADP + D-Alanyl-D-alanine + proton + hydrogenphosphate | cytosol | 6.3.2.4 | - | -
asparagine synthetase | L-aspartate + ATP + Ammonium -> AMP + L-asparagine + proton + Diphosphate | cytosol | 6.3.1.1 | ERH_RS06940 | -
L-aspartase | L-aspartate -> Fumarate + Ammonium | cytosol | 4.3.1.1 | ERH_RS03720 | -
Aspartate Transaminase | 2-Oxoglutarate + L-aspartate <-> L-glutamate + Oxaloacetate | cytosol | 2.6.1.1 | ERH_RS03270 | -

Subsystem: Alanine and aspartate metabolism